Path2Models BMID000000140446: Betalain biosynthesis
Organism: Anaeromyxobacter sp. (strain Fw109-5)
4 reactions and 2 genes.
The model assigns no subsystems; reactions are grouped by the KEGG pathway of their KEGG reaction, so a group may be only a fragment of its pathway. Arrows are two-way because the pipeline did not curate directions.

1. R08835
   H(+) + Miraxanthin-V + H2O ⇌ dopamine + Betalamic acid  (intracellular)
   KEGG R08835

2. R08827
   H(+) + H2O + Dopaxanthin ⇌ Betalamic acid + L-dopa zwitterion  (intracellular)
   KEGG R08827

3. R08825
   H(+) + H2O + Portulacaxanthin II ⇌ Betalamic acid + L-tyrosine zwitterion  (intracellular)
   KEGG R08825

4. 3,4-Dihydroxy-L-phenylalanine carboxy-lyase, EC 4.1.1.25, 4.1.1.28
   H(+) + L-dopa zwitterion ⇌ CO(2) + dopamine  (intracellular)
   Genes: Anae109_1428 or MetaCyc_GHMT_1438_MONOMER
   KEGG R02080